cis-vaccenate biosynthesis in an organism or community that the file does not name
Subsystem of SRR22360839_bin.14 (ParkinsonLab/Chicken_microbiome), a genome-scale metabolic model of an organism or community that the file does not name. It holds 21 reactions and 3 genes.

1. (3R)-3-Hydroxybutanoyl-[acyl-carrier-protein] hydro-lyase, EC 4.2.1.59, 4.2.1.58, 4.2.1.60, 4.2.1.61
   (R)-3-Hydroxybutanoyl-[acyl-carrier protein] → H2O + But-2-enoyl-[acyl-carrier protein]  (cytosol)
   Genes: k141_98823_1152_736

2. 3-hydroxyacyl-[acyl-carrier-protein] dehydratase (n-C4:0), EC 4.2.1.59, 4.2.1.58, 4.2.1.60, 4.2.1.61
   (R)-3-Hydroxyacyl-[acyl-carrier protein] ⇌ H2O + But-2-enoyl-[acyl-carrier protein]  (cytosol)
   Genes: k141_98823_1152_736

3. (3R)-3-Hydroxybutanoyl-[acyl-carrier-protein] hydro-lyase, EC 4.2.1.59, 4.2.1.58, 4.2.1.60, 4.2.1.61
   D-3-Hydroxyhexanoyl-[acp] ⇌ H2O + (2E)-Hexenoyl-[acp]  (cytosol)
   Genes: k141_98823_1152_736

4. (3R)-3-Hydroxypalmitoyl-[acyl-carrier-protein] hydro-lyase, EC 4.2.1.59, 4.2.1.58, 4.2.1.60, 4.2.1.61
   R-3-hydroxypalmitoyl-acyl-carrierprotein- ⇌ H2O + (2E)-Hexadecenoyl-[acp]  (cytosol)
   Genes: k141_98823_1152_736

5. (3R)-3-Hydroxybutanoyl-[acyl-carrier-protein] hydro-lyase, EC 4.2.1.59, 4.2.1.58, 4.2.1.60, 4.2.1.61
   (R)-3-Hydroxydecanoyl-[acyl-carrier protein] ⇌ H2O + (2E)-Decenoyl-[acp]  (cytosol)
   Genes: k141_98823_1152_736

6. (3R)-3-Hydroxybutanoyl-[acyl-carrier-protein] hydro-lyase, EC 4.2.1.59, 4.2.1.58, 4.2.1.60, 4.2.1.61
   (R)-3-Hydroxyoctanoyl-[acyl-carrier protein] → H2O + (2E)-Octenoyl-[acp]  (cytosol)
   Genes: k141_98823_1152_736

7. (3R)-3-Hydroxypalmitoyl-[acyl-carrier-protein] hydro-lyase, EC 4.2.1.59, 4.2.1.58, 4.2.1.60, 4.2.1.61
   HMA ⇌ H2O + (2E)-Tetradecenoyl-[acp]  (cytosol)
   Genes: k141_98823_1152_736

8. Octanoyl-[acyl-carrier protein]:malonyl-[acyl-carrier-protein] C-acyltransferase (decarboxylating), EC 2.3.1.179, 2.3.1.41
   H+ + Octanoyl-ACP + Malonyl-acyl-carrierprotein- → CO2 + 3-oxodecanoyl-acp + ACP  (cytosol)
   Genes: k141_98823_2917_1778

9. 3-oxoacyl-[acyl-carrier-protein] synthase III, beta-ketoacyl-ACP synthase III / 3-ketoacyl-acyl carrier protein synthase III (KAS III), EC 2.3.1.41, 2.3.1.179
   Acetyl-CoA + ACP ⇌ CoA + Acetyl-ACP  (cytosol)
   Genes: k141_98823_2917_1775

10. Acyl-[acyl-carrier-protein]:malonyl-[acyl-carrier-protein] C-acyltransferase (decarboxylating), EC 2.3.1.179, 2.3.1.41
   H+ + Malonyl-acyl-carrierprotein- + Acetyl-ACP → CO2 + ACP + Acetoacetyl-ACP  (cytosol)
   Genes: k141_98823_2917_1778

11. Tetradecanoyl-[acyl-carrier protein]:malonyl-[acyl-carrier-protein] C-acyltransferase (decarboxylating), EC 2.3.1.179, 2.3.1.41
   H+ + Malonyl-acyl-carrierprotein- + Myristoyl-ACP → CO2 + ACP + 3-oxohexadecanoyl-acp  (cytosol)
   Genes: k141_98823_2917_1778

12. dodecanoyl-[acyl-carrier-protein]:malonyl-[acyl-carrier-protein] C-acyltransferase (decarboxylating), EC 2.3.1.179, 2.3.1.41
   H+ + Malonyl-acyl-carrierprotein- + Dodecanoyl-ACP → CO2 + ACP + 3-oxotetradecanoyl-acp  (cytosol)
   Genes: k141_98823_2917_1778

13. butyryl-[acyl-carrier protein]:malonyl-[acyl-carrier-protein] C-acyltransferase (decarboxylating), EC 2.3.1.179, 2.3.1.41
   H+ + Malonyl-acyl-carrierprotein- + Butyryl-ACP → CO2 + ACP + 3-Oxohexanoyl-[acp]  (cytosol)
   Genes: k141_98823_2917_1778

14. Decanoyl-[acyl-carrier protein]:malonyl-[acyl-carrier-protein] C-acyltransferase (decarboxylating), EC 2.3.1.179, 2.3.1.41
   H+ + Malonyl-acyl-carrierprotein- + Decanoyl-ACP → CO2 + ACP + 3-oxododecanoyl-acp  (cytosol)
   Genes: k141_98823_2917_1778

15. hexanoyl-[acyl-carrier protein]:malonyl-[acyl-carrier-protein] C-acyltransferase (decarboxylating), EC 2.3.1.179, 2.3.1.41
   H+ + Malonyl-acyl-carrierprotein- + Hexanoyl-ACP → CO2 + ACP + 3-oxooctanoyl-acp  (cytosol)
   Genes: k141_98823_2917_1778

16. (3R)-3-Hydroxypalmitoyl-[acyl-carrier protein] hydro-lyase, EC 4.2.1.59, 4.2.1.58, 4.2.1.60, 4.2.1.61
   R-3-hydroxypalmitoyl-acyl-carrierprotein- ⇌ H2O + 2-Hexadecenoyl-[acyl-carrier protein]  (cytosol)
   Genes: k141_98823_1152_736

17. 3-hydroxyacyl-[acyl-carrier-protein] dehydratase (n-C12:1), EC 4.2.1.59, 4.2.1.58, 4.2.1.60, 4.2.1.61
   (R)-3-hydroxy-cis-dodec-5-enoyl-[acyl-carrier protein] → H2O + trans-3-cis-5-dodecenoyl-[acyl-carrier protein]  (cytosol)
   Genes: k141_98823_1152_736

18. 3-hydroxyacyl-[acyl-carrier-protein] dehydratase (n-C14:1), EC 4.2.1.59, 4.2.1.58, 4.2.1.60, 4.2.1.61
   (R)-3-hydroxy-cis-myristol-7-eoyl-[acyl-carrier protein] → H2O + trans-3-cis-7-myristoleoyl-[acyl-carrier protein]  (cytosol)
   Genes: k141_98823_1152_736

19. 3-hydroxyacyl-[acyl-carrier-protein] dehydratase (n-C16:1), EC 4.2.1.59, 4.2.1.58, 4.2.1.60, 4.2.1.61
   (R)-3-hydroxy-cis-palm-9-eoyl-[acyl-carrier protein] → H2O + trans-3-cis-9-palmitoleoyl-[acyl-carrier protein]  (cytosol)
   Genes: k141_98823_1152_736

20. 3-hydroxyacyl-[acyl-carrier-protein] dehydratase (n-C18:0), EC 4.2.1.59, 4.2.1.58, 4.2.1.60, 4.2.1.61
   R-3-Hydroxyoctadecanoyl-acyl-carrierprotein- → H2O + trans-octadec-2-enoyl-[acyl-carrier protein]  (cytosol)
   Genes: k141_98823_1152_736

21. 3-hydroxyacyl-[acyl-carrier-protein] dehydratase (n-C18:1), EC 4.2.1.59, 4.2.1.58, 4.2.1.60, 4.2.1.61
   (R)-3-hydroxy-cis-vacc-11-enoyl-[acyl-carrier protein] → H2O + trans-3-cis-11-vacceoyl-[acyl-carrier protein]  (cytosol)
   Genes: k141_98823_1152_736